One subsystem of BC09_Re_95 (blhansen/GEM_method_review), a genome-scale metabolic model of an organism or community that the file does not name: 9 reactions and 19 genes.
The model file names no subsystems; reactions are grouped by the subsystem or pathway that their identifiers have in BiGG, VMH, KEGG or MetaCyc, so a group may be only a fragment of its pathway.

1. hexokinase (D-glucose:ATP), EC 2.7.1.1, 2.7.1.2
   ATP(4-) + D-glucopyranose → ADP(3-) + D-glucopyranose 6-phosphate(2-) + H+  (cytoplasm)
   Genes: HGNC:23302 or HGNC:4195 or HGNC:4922 or HGNC:4923 or HGNC:4925

2. phosphoglycerate kinase, EC 2.7.2.3
   3-phosphonato-D-glycerate(3-) + ATP(4-) ⇌ 3-phosphonato-D-glyceroyl phosphate(4-) + ADP(3-)  (cytoplasm)
   Genes: HGNC:8896 or HGNC:8898

3. glyceraldehyde-3-phosphate dehydrogenase, EC 1.2.1.12, 1.2.1.59
   glyceraldehyde 3-phosphate(2-) + NAD(1-) + phosphate ⇌ 3-phosphonato-D-glyceroyl phosphate(4-) + H+ + NADH(2-)  (cytoplasm)
   Genes: HGNC:24864 or HGNC:4141

4. L-lactate dehydrogenase, EC 1.1.1.27
   (S)-lactate + NAD(1-) ⇌ H+ + NADH(2-) + pyruvate  (cytoplasm)
   Genes: HGNC:21481 or HGNC:28335 or HGNC:30866 or (HGNC:6535 and HGNC:6541) or HGNC:6535 or HGNC:6541 or HGNC:6544

5. glucose-6-phosphate isomerase, EC 5.3.1.9
   D-glucopyranose 6-phosphate(2-) ⇌ D-fructose 6-phosphate(2-)  (cytoplasm)
   Genes: HGNC:4458

6. Phosphoenolpyruvate carboxykinase (GTP)
   GTP(4-) + oxaloacetate(2-) → CO2 + GDP(3-) + phosphoenolpyruvate  (cytoplasm)
   Genes: HGNC:8724

7. (S)-Lactate:NAD+ oxidoreductase Glycolysis / Gluconeogenesis / Pyruvate metabolism EC:1.1.1.27
   (S)-lactate + NAD(1-) ⇌ H+ + NADH(2-) + pyruvate  (peroxisome)
   Genes: HGNC:6535 or HGNC:6541

8. glycerol-3-phosphate dehydrogenase (FAD), mitochondrial, EC 1.1.99.5
   FAD [mitochondrion] + sn-glycerol 3-phosphate(2-) [cytoplasm] → glycerone phosphate(2-) [cytoplasm] + FADH2(2-) [mitochondrion]
   Genes: HGNC:4456

9. triose-phosphate isomerase, EC 5.3.1.1
   glycerone phosphate(2-) ⇌ glyceraldehyde 3-phosphate(2-)  (cytoplasm)
   Genes: HGNC:12009

Subsystem: Glycolysis / Gluconeogenesis